A KEGG organism pathway
Organism: Bacillus sp. WR11 (Prokaryotes > Bacteria > Bacilli > Bacillus)
Genes are placed on KEGG's reference pathway by orthology. The organism may not use every step.
Only part of this genome's gene assignments is listed here.

Reactions:
* 4-Aminobutanoate <=> Succinate semialdehyde. 4-Aminobutanoate + 2-Oxoglutarate <=> Succinate semialdehyde + L-Glutamate (R01648, EC 2.6.1.19). Catalysed by 4-aminobutyrate aminotransferase / (S)-3-amino-2-methylpropionate transaminase / 5-aminovalerate transaminase: gabT (D9C22_02205).
* L-Glutamate <=> Ammonia + 2-Oxoglutarate. L-Glutamate + NADP+ + H2O <=> 2-Oxoglutarate + Ammonia + NADPH + H+ (R00248, EC 1.4.1.13). Catalysed by glutamate synthase (NADPH) small chain: D9C22_09875.
* L-Glutamine + 2-Oxoglutarate => L-Glutamate. 2 L-Glutamate + NADP+ <=> L-Glutamine + 2-Oxoglutarate + NADPH + H+ (R00114, EC 1.4.1.13). Catalysed by glutamate synthase (NADPH) small chain: D9C22_09875.
* L-Glutamate => L-Glutamine. ATP + L-Glutamate + Ammonia <=> ADP + Orthophosphate + L-Glutamine (R00253, EC 6.3.1.2). Catalysed by glutamine synthetase: glnA (D9C22_09320).
* L-Glutamine => Ammonia + L-Glutamate. L-Glutamine + H2O <=> L-Glutamate + Ammonia (R00256, EC 3.5.1.2, 6.3.5.5). Catalysed by carbamoyl-phosphate synthase large subunit: D9C22_06000; phosphoribosylformylglycinamidine synthase subunit PurQ / glutaminase: purQ (D9C22_03515).
* L-Glutamine => Carbamoyl phosphate. 2 ATP + L-Glutamine + HCO3- + H2O <=> 2 ADP + Orthophosphate + L-Glutamate + Carbamoyl phosphate (R00575, EC 6.3.5.5). Catalysed by carbamoyl-phosphate synthase large subunit: D9C22_06000.
* L-Aspartate <=> Oxaloacetate. L-Aspartate + 2-Oxoglutarate <=> Oxaloacetate + L-Glutamate (R00355, EC 2.6.1.1). Catalysed by aspartate aminotransferase: D9C22_11965.
* L-Asparagine => L-Aspartate. L-Asparagine + H2O <=> L-Aspartate + Ammonia (R00485, EC 3.5.1.1). Catalysed by L-asparaginase: D9C22_12575.
* L-Aspartate => Fumarate. L-Aspartate <=> Fumarate + Ammonia (R00490, EC 4.3.1.1). Catalysed by aspartate ammonia-lyase: aspA (D9C22_12570).
* L-Aspartate => N6-(1,2-Dicarboxyethyl)-AMP. GTP + IMP + L-Aspartate <=> GDP + Orthophosphate + N6-(1,2-Dicarboxyethyl)-AMP (R01135, EC 6.3.4.4). Catalysed by adenylosuccinate synthase: purA (D9C22_21730).
* N6-(1,2-Dicarboxyethyl)-AMP => Fumarate. N6-(1,2-Dicarboxyethyl)-AMP <=> Fumarate + AMP (R01083, EC 4.3.2.2). Catalysed by adenylosuccinate lyase: purB (D9C22_03500).
* N-(L-Arginino)succinate => Fumarate. N-(L-Arginino)succinate <=> Fumarate + L-Arginine (R01086, EC 4.3.2.1). Catalysed by argininosuccinate lyase: argH (D9C22_15735).

This pathway is Alanine, aspartate and glutamate metabolism - Bacillus sp. WR11.
KEGG pathway bawr00250
Class: Metabolism > Amino acid metabolism
